A KEGG organism pathway
Organism: Yersinia enterocolitica subsp. palearctica Y11 (serotype:0:3) (Prokaryotes > Bacteria > Enterobacteria > Yersinia)
Projected from a reference pathway through KEGG orthologs, so not all of it need apply to this organism.

[Reactions]
* L-Aspartate => 4-Phospho-L-aspartate. ATP + L-Aspartate <=> ADP + 4-Phospho-L-aspartate (R00480, EC 2.7.2.4). Catalysed by aspartate kinase: Y11_27771; bifunctional aspartokinase / homoserine dehydrogenase 1: aspartokinase (Y11_38311); bifunctional aspartokinase / homoserine dehydrogenase 2: aspartokinase (Y11_28141).
* Sulfate => Adenylyl sulfate. ATP + Sulfate <=> Diphosphate + Adenylyl sulfate (R00529, EC 2.7.7.4). Catalysed by sulfate adenylyltransferase subunit 1: Y11_22841; sulfate adenylyltransferase subunit 2: Y11_22851.
* Pyruvate + L-Aspartate 4-semialdehyde => (2S,4S)-4-Hydroxy-2,3,4,5-tetrahydrodipicolinate. L-Aspartate 4-semialdehyde + Pyruvate <=> (2S,4S)-4-Hydroxy-2,3,4,5-tetrahydrodipicolinate + H2O (R10147, EC 4.3.3.7). Catalysed by 4-hydroxy-tetrahydrodipicolinate synthase: Y11_00071.
* (2S,4S)-4-Hydroxy-2,3,4,5-tetrahydrodipicolinate => 2,3,4,5-Tetrahydrodipicolinate. 2,3,4,5-Tetrahydrodipicolinate + NAD+ + H2O <=> (2S,4S)-4-Hydroxy-2,3,4,5-tetrahydrodipicolinate + NADH + H+ (R04198, EC 1.17.1.8). Catalysed by 4-hydroxy-tetrahydrodipicolinate reductase: Y11_38511.
* (2S,4S)-4-Hydroxy-2,3,4,5-tetrahydrodipicolinate => 2,3,4,5-Tetrahydrodipicolinate. 2,3,4,5-Tetrahydrodipicolinate + NADP+ + H2O <=> (2S,4S)-4-Hydroxy-2,3,4,5-tetrahydrodipicolinate + NADPH + H+ (R04199, EC 1.17.1.8). Catalysed by 4-hydroxy-tetrahydrodipicolinate reductase: Y11_38511.

[Other genes on the map]
* Y11_31791: aspartate-semialdehyde dehydrogenase [K00133; EC 1.2.1.11]

The pathway described above: Monobactam biosynthesis - Yersinia enterocolitica subsp. palearctica Y11 (serotype:0:3)
KEGG pathway yey00261
Class: Metabolism > Biosynthesis of other secondary metabolites
